methylgallate degradation in an organism or community that the file does not name
Subsystem of E_rectale_ATCC33656 (cumbof/muODE), a genome-scale metabolic model of an organism or community that the file does not name. It holds 4 reactions and 3 genes.

- H+ + Oxaloacetate → CO2 + Pyruvate in the cytosol. oxaloacetate carboxy-lyase (pyruvate-forming) (EC 4.1.1.112), encoded by NC_012781_1_1292 or NC_012781_1_1417 or NC_012781_1_1418.
- (2R)-2-hydroxy-4-oxopentanedioate ⇌ Pyruvate + Glyoxalate in the cytosol. D-4-Hydroxy-2-oxoglutarate glyoxylate-lyase (EC 4.1.1.112), encoded by NC_012781_1_1417 or NC_012781_1_1418.
- H+ + enol-Oxaloacetate → CO2 + Pyruvate in the cytosol. 2-Hydroxyethylenedicarboxylate carboxy-lyase (pyruvate-forming) (EC 4.1.1.112), encoded by NC_012781_1_1417 or NC_012781_1_1418.
- H+ + Methyloxaloacetate → CO2 + 2-Oxobutyrate in the cytosol. methyloxaloacetate carboxy-lyase (2-oxobutanoate-forming) (EC 4.1.1.112), encoded by NC_012781_1_1417 or NC_012781_1_1418.

Genes: NC_012781_1_1292, NC_012781_1_1417, NC_012781_1_1418